matlab (sysbiolux/ISB705MetabolicNetworkModeling): Alanine and aspartate metabolism
Organism: Homo sapiens
13 reactions and 14 genes.

1. Alanine-Glyoxylate Transaminase (Irreversible), Mitochondrial (AGTim), EC 2.6.1.44
   L-Alanine + Glyoxylate → Pyruvate + Glycine  (mitochondrion)
   Genes: AGXT2 or ETNPPL
   Evidence: PMID 15240345, 9038835, 9783918

2. Alanine-Glyoxylate Transaminase (Irreversible),, Peroxisomal (AGTix), EC 2.6.1.44
   L-Alanine + Glyoxylate → Pyruvate + Glycine  (peroxisome)
   Genes: AGXT
   Evidence: PMID 1703535, 9038835, 9783918

3. L-Asparaginase, Mitochondrial (ASNNm), EC 3.5.1.1
   H2O + L-Asparagine → L-Aspartate + Ammonium  (mitochondrion)
   Genes: ASRGL1
   Evidence: PMID 11984834

4. Aspartate N-Acetyltransferase, Mitochondrial (ASPNATm), EC 2.3.1.17
   L-Aspartate + Acetyl Coenzyme A → H+ + CoA + N-Acetyl-L-Aspartate  (mitochondrion)
   Evidence: PMID 11279290

5. Aspartate Transaminase (ASPTAm), EC 2.6.1.1
   2-Oxoglutarate + L-Aspartate ⇌ L-Glutamate + Oxaloacetate  (mitochondrion)
   Genes: GOT2
   Evidence: PMID 6930651

6. D-Aspartate Oxidase, Peroxisomal (DASPO1p), EC 1.4.3.1
   Oxygen + H2O + D-Aspartate → Hydrogen Peroxide + Ammonium + Oxaloacetate  (peroxisome)
   Genes: DDO or DDO
   Evidence: PMID 12209855, 9820813

7. N-Acetyl-L-Aspartate Amidohydrolase (NACASPAH), EC 3.5.1.15
   H2O + N-Acetyl-L-Aspartate → L-Aspartate + Acetate  (cytosol)
   Genes: ASPA or ACY3
   Evidence: PMID 8252036

8. Argininosuccinate Synthase (ARGSS), EC 6.3.4.5
   ATP + L-Aspartate + L-Citrulline → H+ + AMP + Diphosphate + L-Arginosuccinic Acid  (cytosol)
   Genes: ASS1 or ASS1

9. Argininosuccinate Lyase (ARGSL), EC 4.3.2.1
   L-Arginosuccinic Acid ⇌ Fumarate + L-Arginine  (cytosol)
   Genes: ASL
   Evidence: PMID 11747432, 12408190, 3463959

10. Asparagine Synthase (Glutamine-Hydrolysing) (ASNS1), EC 6.3.5.4
   H2O + ATP + L-Aspartate + L-Glutamine → H+ + L-Glutamate + AMP + Diphosphate + L-Asparagine  (cytosol)
   Genes: ASNS or ASNS or ASNS
   Evidence: PMID 2564390, 2886907

11. L-Asparagine Amidohydrolase / Cyanoamino Acid Metabolism / Nitrogen Metabolism Ec:3.5.1.1 Ec:3.5.1.38 (r0127)
   H2O + L-Asparagine → Ammonium + L-Aspartate  (cytosol)
   Genes: ASPG
   Evidence: PMID 4311065, 4894450

12. Aspartate Transaminase (ASPTA), EC 2.6.1.1
   2-Oxoglutarate + L-Aspartate ⇌ L-Glutamate + Oxaloacetate  (cytosol)
   Genes: GOT1
   Evidence: PMID 2225456, 6930651

13. Alanine Racemase (ALAR), EC 5.1.1.1
   L-Alanine ⇌ D-Alanine  (cytosol)
   Genes: PLPBP

Genes: AGXT2, ETNPPL, AGXT, ASS1, ASRGL1, ASNS, GOT2, DDO, ASPA, ACY3, PLPBP, GOT1, ASPG, ASL